Cardiolipin Biosynthesis CL(12:0/i-12:0/17:0/20:0) (PW268915)

Organism: Mus musculus
Category: Metabolic
Propagated by homology from PW194425

Summary:
Cardiolipin (CL) is an important component of the inner mitochondrial membrane where it constitutes about 20% of the total lipid composition. It is essential for the optimal function of numerous enzymes that are involved in mitochondrial energy metabolism (Wikipedia). Cardiolipin biosynthesis occurs mainly in the mitochondria, but there also exists an alternative synthesis route for CDP-diacylglycerol that takes place in the endoplasmic reticulum. This second route may supplement this pathway. All membrane-localized enzymes are coloured dark green in the image. First, dihydroxyacetone phosphate (or glycerone phosphate) from glycolysis is used by the cytosolic enzyme glycerol-3-phosphate dehydrogenase [NAD(+)] to synthesize sn-glycerol 3-phosphate. Second, the mitochondrial outer membrane enzyme glycerol-3-phosphate acyltransferase esterifies an acyl-group to the sn-1 position of sn-glycerol 3-phosphate to form 1-acyl-sn-glycerol 3-phosphate (lysophosphatidic acid or LPA). Third, the enzyme 1-acyl-sn-glycerol-3-phosphate acyltransferase converts LPA into phosphatidic acid (PA or 1,2-diacyl-sn-glycerol 3-phosphate) by esterifying an acyl-group to the sn-2 position of the glycerol backbone. PA is then transferred to the inner mitochondrial membrane to continue cardiolipin synthesis. Fourth, magnesium-dependent phosphatidate cytidylyltransferase catalyzes the conversion of PA into CDP-diacylglycerol. Fifth, CDP-diacylglycerol--glycerol-3-phosphate 3-phosphatidyltransferase synthesizes phosphatidylglycerophosphate (PGP). Sixth, phosphatidylglycerophosphatase and protein-tyrosine phosphatase dephosphorylates PGP to form phosphatidylglycerol (PG). Last, cardiolipin synthase catalyzes the synthesis of cardiolipin by transferring a phosphatidyl group from a second CDP-diacylglycerol to PG. It requires a divalent metal cation cofactor.